Degradation of aromatic compounds - Actinacidiphila bryophytorum
KEGG pathway abry01220
Organism: Actinacidiphila bryophytorum (Prokaryotes > Bacteria > Actinomycetota > Actinacidiphila)
Genes are placed on KEGG's reference pathway by orthology. The organism may not use every step.
Class: Pathway map

[Reactions]
2-Hydroxymuconate <=> gamma-Oxalocrotonate (R03966, EC 5.3.2.6). Catalysed by 4-oxalocrotonate tautomerase: NYE86_15350.
2-Hydroxy-5-methyl-cis,cis-muconate <=> 2-Oxo-5-methyl-cis-muconate (R05389, EC 5.3.2.6). Catalysed by 4-oxalocrotonate tautomerase: NYE86_15350.
trans-Cinnamate => cis-3-(3-Carboxyethenyl)-3,5-cyclohexadiene-1,2-diol. trans-Cinnamate + Oxygen + NADH + H+ <=> cis-3-(3-Carboxyethenyl)-3,5-cyclohexadiene-1,2-diol + NAD+ (R06783, EC 1.14.12.19). Catalysed by 3-phenylpropionate/trans-cinnamate dioxygenase ferredoxin reductase component: NYE86_01040, NYE86_07365, NYE86_09355; 3-phenylpropionate/trans-cinnamate dioxygenase ferredoxin component: NYE86_10050.
p-Tolualdehyde => Toluate. p-Tolualdehyde + NADP+ + H2O <=> Toluate + NADPH + H+ (R05289, EC 1.2.1.28). Catalysed by benzaldehyde dehydrogenase (NAD): NYE86_13555.
2-Methylbenzaldehyde => o-Toluate. 2-Methylbenzaldehyde + NADP+ + H2O <=> o-Toluate + NADPH + H+ (R05663, EC 1.2.1.28). Catalysed by benzaldehyde dehydrogenase (NAD): NYE86_13555.
3-Methylbenzaldehyde => m-Methylbenzoate. 3-Methylbenzaldehyde + NADP+ + H2O <=> m-Methylbenzoate + NADPH + H+ (R05664, EC 1.2.1.28). Catalysed by benzaldehyde dehydrogenase (NAD): NYE86_13555.
5-Carboxymethyl-2-hydroxymuconate <=> 5-Carboxy-2-oxohept-3-enedioate (R04379, EC 5.3.3.10). Catalysed by 5-carboxymethyl-2-hydroxymuconate isomerase: NYE86_08880.
2-Oxo-2,3-dihydrofuran-5-acetate => 3-Oxoadipate. 2-Oxo-2,3-dihydrofuran-5-acetate + H2O <=> 3-Oxoadipate (R02991, EC 3.1.1.24). Catalysed by 3-oxoadipate enol-lactonase / 4-carboxymuconolactone decarboxylase: NYE86_24360.
Benzaldehyde => Benzoate. Benzaldehyde + NAD+ + H2O <=> Benzoate + NADH + H+ (R01419, EC 1.2.1.28). Catalysed by benzaldehyde dehydrogenase (NAD): NYE86_13555.
2-Carboxy-2,5-dihydro-5-oxofuran-2-acetate => 2-Oxo-2,3-dihydrofuran-5-acetate. 2-Carboxy-2,5-dihydro-5-oxofuran-2-acetate <=> 2-Oxo-2,3-dihydrofuran-5-acetate + CO2 (R03470, EC 4.1.1.44). Catalysed by 4-carboxymuconolactone decarboxylase: NYE86_30745; 3-oxoadipate enol-lactonase / 4-carboxymuconolactone decarboxylase: NYE86_24360.
3-Hydroxybenzaldehyde => 3-Hydroxybenzoate. 3-Hydroxybenzaldehyde + NAD+ + H2O <=> 3-Hydroxybenzoate + NADH + H+ (R07667, EC 1.2.1.28). Catalysed by benzaldehyde dehydrogenase (NAD): NYE86_13555.
Phenol => 4-Hydroxybenzoate. 4-Hydroxybenzoate <=> Phenol + CO2 (R01238, EC 4.1.1.61). Catalysed by flavin prenyltransferase: NYE86_32165.
epsilon-Caprolactone => 6-Hydroxyhexanoic acid. epsilon-Caprolactone + H2O <=> 6-Hydroxyhexanoic acid (R03751, EC 3.1.1.83). Catalysed by epsilon-lactone hydrolase: NYE86_02710.
Adipate semialdehyde => Adipate. Adipate semialdehyde + NADP+ + H2O <=> Adipate + NADPH + H+ (R05099, EC 1.2.1.4). Catalysed by NADP-dependent aldehyde dehydrogenase: NYE86_10160.
2,4-Dichlorophenol => 3,5-Dichlorocatechol. 2,4-Dichlorophenol + Oxygen + NADPH + H+ <=> 3,5-Dichlorocatechol + NADP+ + H2O (R03997, EC 1.14.13.20). Catalysed by 2,4-dichlorophenol 6-monooxygenase: NYE86_28185.
4-Chlorophenol => 4-Chlorocatechol. 4-Chlorophenol + Oxygen + NADPH + H+ <=> 4-Chlorocatechol + NADP+ + H2O (R05441, EC 1.14.13.20). Catalysed by 2,4-dichlorophenol 6-monooxygenase: NYE86_28185.
(4R,7R)-4-Isopropenyl-7-methyl-2-oxo-oxepanone => (3R)-6-Hydroxy-3-isopropenyl-heptanoate. (4R,7R)-4-Isopropenyl-7-methyl-2-oxo-oxepanone + H2O <=> (3R)-6-Hydroxy-3-isopropenyl-heptanoate (R06390, EC 3.1.1.83). Catalysed by epsilon-lactone hydrolase: NYE86_02710.
Phenylpropanoate => cis-3-(Carboxy-ethyl)-3,5-cyclo-hexadiene-1,2-diol. Phenylpropanoate + Oxygen + NADH + H+ <=> cis-3-(Carboxy-ethyl)-3,5-cyclo-hexadiene-1,2-diol + NAD+ (R06782, EC 1.14.12.19). Catalysed by 3-phenylpropionate/trans-cinnamate dioxygenase ferredoxin reductase component: NYE86_01040, NYE86_07365, NYE86_09355; 3-phenylpropionate/trans-cinnamate dioxygenase ferredoxin component: NYE86_10050.
1-Hydroxymethylnaphthalene => 1-Naphthaldehyde. 1-Hydroxymethylnaphthalene + NAD+ <=> 1-Naphthaldehyde + NADH + H+ (R06917, EC 1.1.1.1). Catalysed by S-(hydroxymethyl)glutathione dehydrogenase / alcohol dehydrogenase: NYE86_10910.
(2-Naphthyl)methanol => 2-Naphthaldehyde. (2-Naphthyl)methanol + NAD+ <=> 2-Naphthaldehyde + NADH + H+ (R06927, EC 1.1.1.1). Catalysed by S-(hydroxymethyl)glutathione dehydrogenase / alcohol dehydrogenase: NYE86_10910.
